Histidine Metabolism in Escherichia coli (genome 562.11317)
Subsystem of BiGGr 562_11317, a genome-scale metabolic model of Escherichia coli (genome 562.11317). It holds 10 reactions and 9 genes.
The model file names no subsystems; reactions are grouped by the subsystem or pathway that their identifiers have in BiGG, VMH, KEGG or MetaCyc, so a group may be only a fragment of its pathway.

1. phosphoribosylpyrophosphate synthetase (PRPPS), EC 2.7.6.1
   ATP(4-) + D-ribofuranose 5-phosphate(2-) <=> adenosine 5'-monophosphate(2-) + hydron + 5-O-phosphonato-alpha-D-ribofuranosyl diphosphate(5-)  (cytosol)
   Genes: MMJEMHGJ_02839

2. ATP phosphoribosyltransferase (ATPPRT), EC 2.4.2.17
   ATP(4-) + 5-O-phosphonato-alpha-D-ribofuranosyl diphosphate(5-) => diphosphate(3-) + 1-(5-phospho-beta-D-ribosyl)-ATP(6-)  (cytosol)
   Genes: MMJEMHGJ_02002

3. phosphoribosyl-ATP pyrophosphatase (PRATPP), EC 3.6.1.31
   water + 1-(5-phospho-beta-D-ribosyl)-ATP(6-) => hydron + diphosphate(3-) + 1-(5-phosphonato-beta-D-ribosyl)-5'-AMP(4-)  (cytosol)
   Genes: MMJEMHGJ_01995

4. phosphoribosyl-AMP cyclohydrolase (PRAMPC_1), EC 3.5.4.19
   water + 1-(5-phosphonato-beta-D-ribosyl)-5'-AMP(4-) => 1-(5-phospho-beta-D-ribosyl)-5-[(5-phospho-beta-D-ribosylamino)methylideneamino]imidazole-4-carboxamide(4-)  (cytosol)
   Genes: MMJEMHGJ_01995

5. 1-(5-phosphoribosyl)-5-[(5-phosphoribosylamino)methylideneamino)imidazole-4-carboxamide isomerase (PRMICI), EC 5.3.1.16
   1-(5-phospho-beta-D-ribosyl)-5-[(5-phospho-beta-D-ribosylamino)methylideneamino]imidazole-4-carboxamide(4-) <=> 5-[(5-phospho-1-deoxy-D-ribulos-1-ylimino)methylamino]-1-(5-phospho-beta-D-ribosyl)imidazole-4-carboxamide(4-)  (cytosol)
   Genes: MMJEMHGJ_01997

6. Imidazole-glycerol-3-phosphate synthase (IG3PS), EC 2.4.2.-, 4.1.3.-, 4.3.2.
   L-glutamine + 5-[(5-phospho-1-deoxy-D-ribulos-1-ylimino)methylamino]-1-(5-phospho-beta-D-ribosyl)imidazole-4-carboxamide(4-) => 5-amino-1-(5-phospho-D-ribosyl)imidazole-4-carboxamide(2-) + D-erythro-1-(imidazol-4-yl)glycerol 3-phosphate(2-) + L-glutamate(1-) + hydron  (cytosol)
   Genes: MMJEMHGJ_01998 and MMJEMHGJ_01996

7. imidazoleglycerol-phosphate dehydratase (IGPDH), EC 4.2.1.19
   D-erythro-1-(imidazol-4-yl)glycerol 3-phosphate(2-) => water + 3-(imidazol-4-yl)-2-oxopropyl phosphate(2-)  (cytosol)
   Genes: MMJEMHGJ_01999

8. histidinol-phosphate transaminase (HSTPT), EC 2.6.1.9
   L-glutamate(1-) + 3-(imidazol-4-yl)-2-oxopropyl phosphate(2-) => 2-oxoglutarate(2-) + L-histidinol phosphate(1-)  (cytosol)
   Genes: MMJEMHGJ_02000

9. histidinol-phosphatase (HISTP_1)
   water + L-histidinol phosphate(1-) => L-histidinol(1+) + hydrogenphosphate  (cytosol)
   Genes: MMJEMHGJ_01999

10. histidinol dehydrogenase (HISTD), EC 1.1.1.23
   water + L-histidinol(1+) + 2 NAD(1-) => 3 hydron + L-histidine zwitterion + 2 NADH(2-)  (cytosol)
   Genes: MMJEMHGJ_02001

Genes: MMJEMHGJ_02002, MMJEMHGJ_02001, MMJEMHGJ_01999, MMJEMHGJ_02839, MMJEMHGJ_01995, MMJEMHGJ_01997, MMJEMHGJ_02000, MMJEMHGJ_01998, MMJEMHGJ_01996